Organism: Bos taurus
Category: Metabolic

## Summary
A triglyceride (TG, triacylglycerol, TAG, or triacylglyceride) is an ester derived from glycerol and three fatty acids. Triglycerides are the main constituents of body fat in humans and other animals, as well as vegetable fat. They are also present in the blood to enable the bidirectional transference of adipose fat and blood glucose from the liver, and are a major component of human skin oils (Wikipedia). De novo biosynthesis of triglycerides is also known as the phosphatidic acid pathway, and it is mainly associated with the liver and adipose tissue. All membrane-localized enzymes are coloured dark green in the image. First, dihydroxyacetone phosphate (or glycerone phosphate) from glycolysis is used by the cytosolic enzyme glycerol-3-phosphate dehydrogenase [NAD(+)] to synthesize sn-glycerol 3-phosphate. Second, the mitochondrial outer membrane enzyme glycerol-3-phosphate acyltransferase esterifies an acyl-group to the sn-1 position of sn-glycerol 3-phosphate to form 1-acyl-sn-glycerol 3-phosphate (lysophosphatidic acid or LPA). The next three steps are localized to the endoplasmic reticulum membrane. The enzyme 1-acyl-sn-glycerol-3-phosphate acyltransferase converts LPA into phosphatidic acid (1,2-diacyl-sn-glycerol 3-phosphate) by esterifying an acyl-group to the sn-2 position of the glycerol backbone. Next, magnesium-dependent phosphatidate phosphatase catalyzes the conversion of phosphatidic acid into diacylglycerol. Last, the enzyme diacylglycerol O-acyltransferase synthesizes triacylglycerol from diacylglycerol and a fatty acyl-CoA.

## Reactions
1. NADH + Dihydroxyacetone phosphate + Hydrogen Ion => NAD + Glycerol 3-phosphate; catalyst: Glycerol-3-phosphate dehydrogenase [NAD(+)], cytoplasmic (GPD1)
2. Dihomo-gamma-Linolenoyl-CoA + Glycerol 3-phosphate => Coenzyme A + LPA(20:3(8Z,11Z,14Z)/0:0); catalyst: Dihydroxyacetone phosphate acyltransferase (GNPAT)
3. Transport: LPA(20:3(8Z,11Z,14Z)/0:0) [Mitochondrial Outer Membrane] => LPA(20:3(8Z,11Z,14Z)/0:0) [Endoplasmic Reticulum Membrane]
4. LPA(20:3(8Z,11Z,14Z)/0:0) + Adrenoyl-CoA => Coenzyme A + PA(20:3(8Z,11Z,14Z)/22:4(7Z,10Z,13Z,16Z)); catalyst: 1-acyl-sn-glycerol-3-phosphate acyltransferase alpha (AGPAT1)
5. Water + PA(20:3(8Z,11Z,14Z)/22:4(7Z,10Z,13Z,16Z)) => DG(20:3(8Z,11Z,14Z)/22:4(7Z,10Z,13Z,16Z)/0:0) + Phosphate; catalyst: Lipin 1 (LPIN1)
6. Tetracosanoyl-CoA + DG(20:3(8Z,11Z,14Z)/22:4(7Z,10Z,13Z,16Z)/0:0) => Coenzyme A + TG(20:3(8Z,11Z,14Z)/22:4(7Z,10Z,13Z,16Z)/24:0); catalyst: Diacylglycerol O-acyltransferase 1 (DGAT1)

## Linked pathways
Glycolysis via Dihydroxyacetone phosphate

## Proteins
Glycerol-3-phosphate dehydrogenase [NAD(+)], cytoplasmic (GPD1, Q5EA88); Dihydroxyacetone phosphate acyltransferase (GNPAT, A4IF87); Lipin 1 (LPIN1, E1BPE8); Diacylglycerol O-acyltransferase 1 (DGAT1, Q8MK44); 1-acyl-sn-glycerol-3-phosphate acyltransferase alpha (AGPAT1, Q95JH2)

## Metabolites
Adrenoyl-CoA; Coenzyme A; DG(20:3(8Z,11Z,14Z)/22:4(7Z,10Z,13Z,16Z)/0:0); Dihomo-gamma-Linolenoyl-CoA; Dihydroxyacetone phosphate; Glycerol 3-phosphate; Hydrogen Ion; LPA(20:3(8Z,11Z,14Z)/0:0); NAD; NADH; PA(20:3(8Z,11Z,14Z)/22:4(7Z,10Z,13Z,16Z)); Phosphate; TG(20:3(8Z,11Z,14Z)/22:4(7Z,10Z,13Z,16Z)/24:0); Tetracosanoyl-CoA; Water

## References
PMID 8944226

Pathway: De Novo Triacylglycerol Biosynthesis TG(20:3(8Z,11Z,14Z)/22:4(7Z,10Z,13Z,16Z)/24:0) (SMP0076770, PW077786)